One subsystem of SRR9274987.asm1 (Gibbons-Lab/2021_microbiome_course_data), a genome-scale metabolic model of an organism or community that the file does not name: 16 reactions and 20 genes.
The model file names no subsystems; reactions are grouped by the subsystem or pathway that their identifiers have in BiGG, VMH, KEGG or MetaCyc, so a group may be only a fragment of its pathway.

reaction | equation | compartment | EC | gene rule | PMID
Aspartate kinase | L-Aspartate + ATP ⇌ 4-Phospho-L-aspartate + ADP | cytosol | 2.7.2.4 | k141_57_60 or k141_80_24 | -
Aspartate-semialdehyde dehydrogenase | L-Aspartate 4-semialdehyde + NADP+ + Phosphate ⇌ 4-Phospho-L-aspartate + H+ + NADPH | cytosol | 1.2.1.11 | k141_57_62 | -
L-allo-threonine dehydrogenase | L-Allo-threonine + NADP+ ⇌ L-2-Amino-3-oxobutanoate + H+ + NADPH | cytosol | 1.1.1.381 | - | -
Homoserine dehydrogenase (NADPH) | L-Homoserine + NADP+ ⇌ L-Aspartate 4-semialdehyde + H+ + NADPH | cytosol | 1.1.1.3 | k141_11_39 or k141_57_60 | -
Dihydrodipicolinate synthase | L-Aspartate 4-semialdehyde + Pyruvate → 2,3-Dihydrodipicolinate + 2 H2O + H+ | cytosol | - | k141_80_5 | -
Dihydrodipicolinate reductase (NADPH) | 2,3-Dihydrodipicolinate + H+ + NADPH → NADP+ + 2,3,4,5-Tetrahydrodipicolinate | cytosol | 1.3.1.26 | k141_80_6 | -
Tetrahydrodipicolinate succinylase | H2O + Succinyl-CoA + 2,3,4,5-Tetrahydrodipicolinate → CoA + N-Succinyl-2-L-amino-6-oxoheptanedioate | cytosol | 2.3.1.117 | k141_20_7 or k141_78_3 | -
Succinyldiaminopimelate transaminase | 2-Oxoglutarate + N-Succinyl-LL-2,6-diaminoheptanedioate ⇌ L-Glutamate + N-Succinyl-2-L-amino-6-oxoheptanedioate | cytosol | 2.6.1.17 | k141_20_26 or k141_2_36 or k141_45_4 or k141_70_64 | -
Homoserine kinase | ATP + L-Homoserine → ADP + H+ + O-Phospho-L-homoserine | cytosol | 2.7.1.39 | k141_11_40 | -
Threonine synthase | H2O + O-Phospho-L-homoserine → Phosphate + L-Threonine | cytosol | 4.2.3.1 | k141_44_86 | -
Threonine aldolase | L-Threonine → Acetaldehyde + Glycine | cytosol | 4.1.2.48, 4.1.2.5 | k141_44_85 or k141_74_18 | -
Succinyl-diaminopimelate desuccinylase | H2O + N-Succinyl-LL-2,6-diaminoheptanedioate → LL-2,6-Diaminoheptanedioate + Succinate | cytosol | 3.5.1.18 | k141_11_45 | -
Diaminopimelate epimerase | LL-2,6-Diaminoheptanedioate ⇌ Meso-2,6-Diaminoheptanedioate | cytosol | 5.1.1.7 | k141_17_44 | -
Diaminopimelate decarboxylase | Meso-2,6-Diaminoheptanedioate + H+ → CO2 + L-Lysine | cytosol | 4.1.1.20 | k141_11_38 | -
Lysine decarboxylase | H+ + L-Lysine → 1,5-Diaminopentane + CO2 | cytosol | 4.1.1.18 | k141_51_25 | -
L-allo-Threonine Aldolase | L-Allo-threonine → Acetaldehyde + Glycine | cytosol | - | k141_44_85 | -

Genes: k141_57_62, k141_57_60, k141_80_24, k141_11_38, k141_17_44, k141_80_6, k141_80_5, k141_11_39, k141_11_40, k141_51_25, k141_11_45, k141_20_26, k141_2_36, k141_45_4, k141_70_64, k141_20_7, k141_78_3, k141_44_85, k141_74_18, k141_44_86

Subsystem: Threonine and Lysine Metabolism